49319.0 (lanl/friendlyNets): Exchange and demand reactions
Organism: Rubrobacter xylanophilus
90 reactions.

Boundary reactions, extracellular space, both ways: H+; Nitrite; Pb; Xylose; Salicin; Cd2+; Cbl; GLUM; D-Fructose; Cu2+; L-Leucine; D-Mannitol; Cys-Gly; NH3; Maltose; K+; Glycerol; Phosphate; Zn2+; fe3; Sucrose; Dulcose; Spermidine; Ferrichrome; N-Acetyl-D-glucosamine; L-Alanine; Butyro-betaine; Gly-Cys; Ursin; Putrescine; Allantoin; Amylotriose; Citrate; Sorbitol; D-Alanine; Cytosine; D-Galactonate; D-Mannose; Thiamin; Fe2+; Acetoacetate; Butyrate; L-Lactate; Arsenate; BET; Na+; Sulfate; Mn2+; Co2+; ARSENOBETAINE; Hg2+; D-Glucose; Fe(III)dicitrate; Nitrate; TRHL; D-Ribose; crotonobetaine; Mg; Maltohexaose; L-Isoleucine; BIOT; Vitamin B12; Choline; Uracil; Arsenite; L-Glutamine; L-Valine; Shikimate; Calomide; Ala-Ala; Oxalate; Formate; H2O; O2; CO2; Enterobactin; Fe-enterochlin.
Boundary reactions, cytosol, leaves the system: Biomass; glycogen(n-1); S-Adenosyl-4-methylthio-2-oxobutanoate.
Boundary reactions, extracellular space, enters the system: NADP; Folate; Ca2+; 8-Amino-7-oxononanoate; Heme; Dephospho-CoA; Cl-; S-Adenosyl-L-methionine; 1,2-Diacyl-sn-glycerol dioctadecanoyl.
Boundary reactions, extracellular space, leaves the system: 7-8-Diaminononanoate.